One subsystem of manoli_sucrose (SBGlab/PROMICON), a genome-scale metabolic model of Pseudomonas putida KT2440: 9 reactions and 8 genes.
The model file names no subsystems; reactions are grouped by the subsystem or pathway that their identifiers have in BiGG, VMH, KEGG or MetaCyc, so a group may be only a fragment of its pathway.

- ADP D glycero D manno heptose -> ADP L glycero D manno heptose in the cytosol. ADP D glycero D manno heptose epimerase (EC 5.1.3.20), encoded by PP_0501.
- H2O + D Arabinose 5 phosphate + Phosphoenolpyruvate -> Phosphate + 3 Deoxy D manno octulosonate 8 phosphate in the cytosol. 3 deoxy D manno octulosonic acid 8 phosphate synthase (EC 2.5.1.55), encoded by PP_1611 or PP_1807.
- H2O + 3 Deoxy D manno octulosonate 8 phosphate -> Phosphate + 3 Deoxy D manno 2 octulosonate in the cytosol. 3 deoxy manno octulosonate 8 phosphatase (EC 3.1.3.45), encoded by PP_0956.
- CTP + 3 Deoxy D manno 2 octulosonate -> Diphosphate + CMP 3 deoxy D manno octulosonate in the cytosol. 3 deoxy manno octulosonate cytidylyltransferase (EC 2.7.7.38), encoded by PP_1902.
- Sedoheptulose 7 phosphate -> D Glycero D manno heptose 7 phosphate in the cytosol. sedoheptulose 7 phosphate isomerase (EC 5.3.1.28), encoded by PP_1323.
- ATP + D Glycero D manno heptose 7 phosphate -> ADP + H + D Glycero D manno heptose 1 7 bisphosphate in the cytosol. D glycero D manno heptose 7 phosphate kinase, encoded by PP_4934.
- H2O + D Glycero D manno heptose 1 7 bisphosphate -> Phosphate + D Glycero D manno heptose 1 phosphate in the cytosol. D glycero D manno heptose 1 7 bisphosphate phosphatase, encoded by PP_0059.
- ATP + H + D Glycero D manno heptose 1 phosphate -> Diphosphate + ADP D glycero D manno heptose in the cytosol. D glycero D manno hepose 1 phosphate adenyltransferase (EC 2.7.7.70), encoded by PP_4934.
- Undecaprenyl_phosphate [periplasm] -> Undecaprenyl_phosphate [cytosol]. undecaprenyl phosphate transport cytoplasm to periplasm, no gene assigned.

Genes: PP_0501, PP_4934, PP_0059, PP_1902, PP_0956, PP_1611, PP_1807, PP_1323

Subsystem: Lipopolysaccharide Biosynthesis / Recycling